AGORA2 Bacteroides sp 3 1 19: Fructose and mannose metabolism
Organism: Bacteroides sp 3 1 19
13 reactions and 15 genes.

- D-Fructose 1-phosphate <=> Dihydroxyacetone phosphate + D-Glyceraldehyde in the cytosol. D-Fructose 1-Phosphate D-Glyceraldehyde-3-Phosphate-Lyase (EC 4.1.2.13), encoded by 469592.4.peg.2360.
- L-Rhamnulose 1-phosphate <=> Dihydroxyacetone phosphate + (S)-lactaldehyde in the cytosol. Rhamnulose-1-phosphate aldolase (EC 4.1.2.19), encoded by 469592.4.peg.2879.
- GDP + H+ + D-Mannose 1-phosphate => GDP-alpha-D-mannose(2-) + phosphate in the cytosol. Mannose-1-Phosphate Guanylyltransferase (GDP) (EC 2.7.7.22), encoded by 469592.4.peg.1124 or 469592.4.peg.173.
- GDP-alpha-D-mannose(2-) => GDP-4-dehydro-6-deoxy-alpha-D-mannose(2-) + H2O in the cytosol. GDP-D-Mannose Dehydratase (EC 4.2.1.47), encoded by 469592.4.peg.1460.
- GDP-4-dehydro-6-deoxy-alpha-D-mannose(2-) + H+ + NADPH => GDP-L-fucose(2-) + NADP+ in the cytosol. GDP-L-Fucose Synthase (EC 1.1.1.271), encoded by 469592.4.peg.1123 or 469592.4.peg.1459.
- H2O + mannotriose (beta-1,4) <=> D-Galactose + Melibiose in the cytosol. Alpha-galactosidase (EC 3.2.1.22), encoded by 469592.4.peg.3718 or 469592.4.peg.3926.
- D-Mannose 1-phosphate <=> D-Mannose 6-phosphate in the cytosol. Phosphomannomutase (EC 5.4.2.8), encoded by 469592.4.peg.1258.
- D-Mannose 6-phosphate <=> D-Fructose 6-phosphate in the cytosol. Mannose-6-Phosphate Isomerase (EC 5.3.1.8), encoded by 469592.4.peg.1227.
- L-Rhamnose <=> L-Rhamnulose in the cytosol. L-rhamnose isomerase (EC 5.3.1.14), encoded by 469592.4.peg.2877.
- ATP + L-Rhamnulose => ADP + H+ + L-Rhamnulose 1-phosphate in the cytosol. rhamnulokinase (EC 2.7.1.5), encoded by 469592.4.peg.2876.
- NAD+ + D-glucitol => D-Fructose + H+ + NADH in the cytosol. D-Sorbitol Dehydrogenase (D-Fructose Producing) (EC 1.1.1.14, 1.1.1.15), encoded by 469592.4.peg.2540.
- ATP + D-Fructose => ADP + D-Fructose 6-phosphate + H+ in the cytosol. Hexokinase (D-Fructose:ATP) (EC 2.7.1.1, 2.7.1.4), no gene assigned.
- D-glucose <=> D-Fructose in the cytosol. xylose isomerase (EC 5.3.1.5), encoded by 469592.4.peg.1583.